Skeletal Muscle ['T3(81438)'] (ACabbia/tissueModels-distance): Fatty acid synthesis
Organism: an organism or community that the file does not name
11 reactions and 10 genes.
The model file names no subsystems; reactions are grouped by the subsystem or pathway that their identifiers have in BiGG, VMH, KEGG or MetaCyc, so a group may be only a fragment of its pathway.

reaction | equation | compartment | EC | gene rule | PMID
RE0344M: RE0344 | H2O + stearoyl-CoA(4-) <=> coenzyme A(4-) + H+ + stearate | mitochondrion | 3.1.2.2 | HGNC:18431 or HGNC:24157 | -
RE0577M: RE0577 | icosanoyl-CoA + H2O <=> arachidate + coenzyme A(4-) + H+ | mitochondrion | - | HGNC:18431 or HGNC:24157 | -
RE0578M: RE0578 | behenoyl-CoA(4-) + H2O <=> coenzyme A(4-) + behenate + H+ | mitochondrion | - | HGNC:18431 or HGNC:24157 | -
RE0579M: RE0579 | H2O + tetracosanoyl-CoA(4-) <=> coenzyme A(4-) + H+ + lignocerate | mitochondrion | - | HGNC:18431 or HGNC:24157 | -
RE0578C: RE0578 | behenoyl-CoA(4-) + H2O <=> coenzyme A(4-) + behenate + H+ | cytoplasm | - | HGNC:33128 or HGNC:33159 or HGNC:932 | -
FACOAL140i: fatty-acid--CoA ligase (myristate, n-C14:0) | ATP(4-) + coenzyme A(4-) + myristate => AMP(2-) + diphosphate(3-) + myristoyl-CoA(4-) | cytoplasm | - | HGNC:3570 | -
FACOAL160i: fatty-acid--CoA ligase (palmitate, n-C16:0) | ATP(4-) + coenzyme A(4-) + palmitate => AMP(2-) + palmitoyl-CoA(4-) + diphosphate(3-) | cytoplasm | - | HGNC:3571 or HGNC:3569 or HGNC:3570 or HGNC:3570 or HGNC:16496 or HGNC:16496 | -
FACOAL180i: fatty-acid--CoA ligase (stearate, n-C18:0) | ATP(4-) + coenzyme A(4-) + stearate => AMP(2-) + diphosphate(3-) + stearoyl-CoA(4-) | cytoplasm | - | HGNC:3571 or HGNC:3569 or HGNC:3570 or HGNC:3570 or HGNC:16496 or HGNC:16496 | -
FACOAL181i: C181 fatty acid activation | ATP(4-) + coenzyme A(4-) + oleate => AMP(2-) + oleoyl-CoA(4-) + diphosphate(3-) | cytoplasm | - | HGNC:24174 or HGNC:3569 or HGNC:3570 or HGNC:3571 | -
RE0579C: RE0579 | H2O + tetracosanoyl-CoA(4-) <=> coenzyme A(4-) + H+ + lignocerate | cytoplasm | - | HGNC:33128 or HGNC:33159 or HGNC:932 | -
RE3237C: RE3237 | H2O + (15Z)-tetracosenoyl-CoA(4-) <=> coenzyme A(4-) + H+ + (15Z)-tetracosenoate | cytoplasm | - | - | -

Genes: HGNC:3570, HGNC:3571, HGNC:3569, HGNC:16496, HGNC:24174, HGNC:18431, HGNC:24157, HGNC:33128, HGNC:33159, HGNC:932